# Microbial metabolism in diverse environments - Luteibacter pinisoli (part 1 of 2)
KEGG pathway lpy01120
Organism: Luteibacter pinisoli (Prokaryotes > Bacteria > other Gammaproteobacteria > Luteibacter)
Genes are placed on KEGG's reference pathway by orthology. The organism may not use every step.
Class: Pathway map

## Pentose phosphate pathway (Pentose phosphate cycle) (module M00004, complete in this genome)
(1) beta-D-Glucose 6-phosphate <=> D-Glucono-1,5-lactone 6-phosphate. beta-D-Glucose 6-phosphate + NADP+ <=> D-Glucono-1,5-lactone 6-phosphate + NADPH + H+ (R02736, EC 1.1.1.363, 1.1.1.49). Catalysed by glucose-6-phosphate 1-dehydrogenase: FIV34_04740, zwf (FIV34_10220), zwf (FIV34_20330). Alternatively: beta-D-Glucose 6-phosphate + NAD+ <=> D-Glucono-1,5-lactone 6-phosphate + NADH + H+ (R10907, EC 1.1.1.363). Catalysed by glucose-6-phosphate 1-dehydrogenase: FIV34_04740, zwf.
(2) D-Glucono-1,5-lactone 6-phosphate <=> 6-Phospho-D-gluconate. D-Glucono-1,5-lactone 6-phosphate + H2O <=> 6-Phospho-D-gluconate (R02035, EC 3.1.1.31). Catalysed by 6-phosphogluconolactonase: pgl (FIV34_20325).
(3) 6-Phospho-D-gluconate <=> D-Ribulose 5-phosphate. 6-Phospho-D-gluconate + NADP+ <=> D-Ribulose 5-phosphate + CO2 + NADPH + H+ (R01528, EC 1.1.1.44). Catalysed by 6-phosphogluconate dehydrogenase: gnd (FIV34_08135), gndA (FIV34_12740). Alternatively: 6-Phospho-D-gluconate + NAD+ <=> D-Ribulose 5-phosphate + CO2 + NADH + H+ (R10221, EC 1.1.1.343). Catalysed by 6-phosphogluconate dehydrogenase: gnd, gndA.
(4) D-Ribulose 5-phosphate <=> D-Xylulose 5-phosphate (R01529, EC 5.1.3.1). Catalysed by ribulose-phosphate 3-epimerase: FIV34_17870.
(5) From the product of step 3: D-Ribulose 5-phosphate <=> D-Ribose 5-phosphate. D-Ribose 5-phosphate <=> D-Ribulose 5-phosphate (R01056, EC 5.3.1.6). Catalysed by ribose 5-phosphate isomerase A: rpiA (FIV34_18505).
(6) D-Ribose 5-phosphate + D-Xylulose 5-phosphate <=> Sedoheptulose 7-phosphate + D-Glyceraldehyde 3-phosphate. Sedoheptulose 7-phosphate + D-Glyceraldehyde 3-phosphate <=> D-Ribose 5-phosphate + D-Xylulose 5-phosphate (R01641, EC 2.2.1.1). Catalysed by transketolase: tkt (FIV34_04270).
(7) Sedoheptulose 7-phosphate + D-Glyceraldehyde 3-phosphate <=> D-Erythrose 4-phosphate + D-Fructose 6-phosphate (R08575, EC 2.2.1.2). Catalysed by transaldolase: tal (FIV34_02065).
(8) D-Erythrose 4-phosphate + D-Xylulose 5-phosphate <=> D-Fructose 6-phosphate + D-Glyceraldehyde 3-phosphate. D-Fructose 6-phosphate + D-Glyceraldehyde 3-phosphate <=> D-Erythrose 4-phosphate + D-Xylulose 5-phosphate (R01067, EC 2.2.1.1). Catalysed by transketolase: tkt.
(9) D-Fructose 6-phosphate <=> alpha-D-Glucose 6-phosphate. alpha-D-Glucose 6-phosphate <=> D-Fructose 6-phosphate (R13199, EC 5.3.1.9). Catalysed by glucose-6-phosphate isomerase: FIV34_13865.
(10) alpha-D-Glucose 6-phosphate <=> beta-D-Glucose 6-phosphate (R02739, EC 5.3.1.9). Catalysed by glucose-6-phosphate isomerase: FIV34_13865.

## Methylcitrate cycle (module M00982, complete in this genome)
(1) Oxaloacetate + Propanoyl-CoA <=> 2-Methylcitrate. 2-Methylcitrate + CoA <=> Propanoyl-CoA + Oxaloacetate + H2O (R00931, EC 2.3.3.5). Catalysed by 2-methylcitrate synthase: prpC (FIV34_05300).
(2) 2-Methylcitrate <=> 2-Methyl-trans-aconitate. Reaction R11263. No gene is listed for this step.
(3) 2-Methyl-trans-aconitate <=> (Z)-But-2-ene-1,2,3-tricarboxylate. Reaction R11264. No gene is listed for this step.
* Alternative to steps 2-3: 2-Methylcitrate <=> (Z)-But-2-ene-1,2,3-tricarboxylate. 2-Methylcitrate <=> (Z)-But-2-ene-1,2,3-tricarboxylate + H2O (R04424, EC 4.2.1.79). Catalysed by 2-methylcitrate dehydratase: FIV34_05345.
(4) (Z)-But-2-ene-1,2,3-tricarboxylate <=> (2S,3R)-3-Hydroxybutane-1,2,3-tricarboxylate. (2S,3R)-3-Hydroxybutane-1,2,3-tricarboxylate <=> (Z)-But-2-ene-1,2,3-tricarboxylate + H2O (R04425, EC 4.2.1.99). Catalysed by aconitate hydratase A / 2-methylisocitrate dehydratase: acnA (FIV34_06960).
(5) (2S,3R)-3-Hydroxybutane-1,2,3-tricarboxylate <=> Succinate. (2S,3R)-3-Hydroxybutane-1,2,3-tricarboxylate <=> Pyruvate + Succinate (R00409, EC 4.1.3.30). Catalysed by isocitrate/methylisocitrate lyase: aceA (FIV34_01650); methylisocitrate lyase: prpB (FIV34_05295).
(6) Succinate <=> Fumarate. Quinone + Succinate <=> Hydroquinone + Fumarate (R02164, EC 1.3.5.1). Catalysed by succinate dehydrogenase flavoprotein subunit: FIV34_08925; succinate dehydrogenase iron-sulfur subunit: FIV34_08930; succinate dehydrogenase cytochrome b subunit: sdhC (FIV34_08915); succinate dehydrogenase membrane anchor subunit: sdhD (FIV34_08920).
(7) Fumarate <=> (S)-Malate. (S)-Malate <=> Fumarate + H2O (R01082, EC 4.2.1.2). Catalysed by fumarate hydratase, class I: FIV34_12370; fumarate hydratase, class II: fumC (FIV34_11315), FIV34_13185.
(8) (S)-Malate <=> Oxaloacetate. (S)-Malate + NAD+ <=> Oxaloacetate + NADH + H+ (R00342, EC 1.1.1.37). Catalysed by malate dehydrogenase: FIV34_08125. Alternatively: (S)-Malate + Quinone <=> Oxaloacetate + Hydroquinone (R00361, EC 1.1.5.4). Catalysed by malate dehydrogenase (quinone): mqo (FIV34_11325).

## Entner-Doudoroff pathway, glucose-6P => glyceraldehyde-3P + pyruvate (module M00008, complete in this genome)
(1) beta-D-Glucose 6-phosphate <=> D-Glucono-1,5-lactone 6-phosphate. Reaction R02736 (FIV34_04740, zwf), as in step 1 of module M00004.
(2) D-Glucono-1,5-lactone 6-phosphate <=> 6-Phospho-D-gluconate. Reaction R02035 (pgl), as in step 2 of module M00004.
(3) 6-Phospho-D-gluconate <=> 2-Dehydro-3-deoxy-6-phospho-D-gluconate. 6-Phospho-D-gluconate <=> 2-Dehydro-3-deoxy-6-phospho-D-gluconate + H2O (R02036, EC 4.2.1.12). Catalysed by phosphogluconate dehydratase: FIV34_20320.
(4) 2-Dehydro-3-deoxy-6-phospho-D-gluconate <=> D-Glyceraldehyde 3-phosphate + Pyruvate (R05605, EC 4.1.2.14). Catalysed by 2-dehydro-3-deoxyphosphogluconate aldolase / (4S)-4-hydroxy-2-oxoglutarate aldolase: eda (FIV34_20315).

## Reductive pentose phosphate cycle (Calvin cycle) (module M00165, partly present)
(1) CO2 + D-Ribulose 1,5-bisphosphate <=> 3-Phospho-D-glycerate. Reaction R00024. No gene is listed for this step.
(2) 3-Phospho-D-glycerate <=> 3-Phospho-D-glyceroyl phosphate. ATP + 3-Phospho-D-glycerate <=> ADP + 3-Phospho-D-glyceroyl phosphate (R01512, EC 2.7.2.3). Catalysed by phosphoglycerate kinase: FIV34_04305.
(3) 3-Phospho-D-glyceroyl phosphate <=> D-Glyceraldehyde 3-phosphate. D-Glyceraldehyde 3-phosphate + Orthophosphate + NAD+ <=> 3-Phospho-D-glyceroyl phosphate + NADH + H+ (R01061, EC 1.2.1.12). Catalysed by glyceraldehyde 3-phosphate dehydrogenase (phosphorylating): gap (FIV34_04235).
(4) D-Glyceraldehyde 3-phosphate <=> Glycerone phosphate (R01015, EC 5.3.1.1). Catalysed by triosephosphate isomerase (TIM): FIV34_08175.
(5) D-Glyceraldehyde 3-phosphate + Glycerone phosphate <=> D-Fructose 1,6-bisphosphate. D-Fructose 1,6-bisphosphate <=> Glycerone phosphate + D-Glyceraldehyde 3-phosphate (R01068, EC 4.1.2.13). Catalysed by fructose-bisphosphate aldolase, class I: FIV34_04255; fructose-bisphosphate aldolase, class I: FIV34_07380.
(6) D-Fructose 1,6-bisphosphate <=> D-Fructose 6-phosphate. D-Fructose 1,6-bisphosphate + H2O <=> D-Fructose 6-phosphate + Orthophosphate (R00762, EC 3.1.3.11). Catalysed by fructose-1,6-bisphosphatase I: FIV34_00630.
(7) D-Fructose 6-phosphate + D-Glyceraldehyde 3-phosphate <=> D-Erythrose 4-phosphate + D-Xylulose 5-phosphate. Reaction R01067 (tkt), as in step 8 of module M00004.
(8) D-Erythrose 4-phosphate + Glycerone phosphate <=> Sedoheptulose 1,7-bisphosphate. Sedoheptulose 1,7-bisphosphate <=> Glycerone phosphate + D-Erythrose 4-phosphate (R01829, EC 4.1.2.13). Catalysed by fructose-bisphosphate aldolase, class I: FIV34_04255; fructose-bisphosphate aldolase, class I: FIV34_07380.
(9) From the product of step 7: D-Erythrose 4-phosphate + D-Fructose 6-phosphate <=> Sedoheptulose 7-phosphate + D-Glyceraldehyde 3-phosphate. Reaction R08575 (tal), as in step 7 of module M00004.
(10) From the product of step 8: Sedoheptulose 1,7-bisphosphate <=> Sedoheptulose 7-phosphate. Reaction R01845. No gene is listed for this step.
(11) Sedoheptulose 7-phosphate + D-Glyceraldehyde 3-phosphate <=> D-Ribose 5-phosphate + D-Xylulose 5-phosphate. Reaction R01641 (tkt), as in step 6 of module M00004.
(12) D-Ribose 5-phosphate <=> D-Ribulose 5-phosphate. Reaction R01056 (rpiA), as in step 5 of module M00004.
(13) From the product of step 11: D-Xylulose 5-phosphate <=> D-Ribulose 5-phosphate. Reaction R01529 (FIV34_17870), as in step 4 of module M00004.
(14) D-Ribulose 5-phosphate <=> D-Ribulose 1,5-bisphosphate. Reaction R01523. No gene is listed for this step.

## Reductive citrate cycle (Arnon-Buchanan cycle) (module M00173, partly present)
(1) Acetyl-CoA <=> Pyruvate. Reaction R01196 or R10866. No gene is listed for this step.
(2) Pyruvate <=> Phosphoenolpyruvate. ATP + Pyruvate + H2O <=> AMP + Phosphoenolpyruvate + Orthophosphate (R00199, EC 2.7.9.2). Catalysed by pyruvate, water dikinase: ppsA (FIV34_08390).
(3) Phosphoenolpyruvate <=> Oxaloacetate. Orthophosphate + Oxaloacetate <=> H2O + Phosphoenolpyruvate + CO2 (R00345, EC 4.1.1.31). Catalysed by phosphoenolpyruvate carboxylase: FIV34_03185.
(4) Oxaloacetate <=> (S)-Malate. Reaction R00342 (FIV34_08125), as in step 8 of module M00982.
(5) (S)-Malate <=> Fumarate. Reaction R01082 (FIV34_12370, fumC, FIV34_13185), as in step 7 of module M00982.
(6) Fumarate <=> Succinate. Reaction R02164 (FIV34_08925, FIV34_08930, sdhC, sdhD), as in step 6 of module M00982.
(7) Succinate <=> Succinyl-CoA. ATP + Succinate + CoA <=> ADP + Orthophosphate + Succinyl-CoA (R00405, EC 6.2.1.5). Catalysed by succinyl-CoA synthetase alpha subunit: sucD (FIV34_17170); succinyl-CoA synthetase beta subunit: sucC (FIV34_17175).
(8) Succinyl-CoA <=> 2-Oxoglutarate. Reaction R01197. No gene is listed for this step.
(9) 2-Oxoglutarate <=> Isocitrate. Isocitrate + NADP+ <=> 2-Oxoglutarate + CO2 + NADPH + H+ (R00267, EC 1.1.1.42). Catalysed by isocitrate dehydrogenase: FIV34_19150.
(10) Isocitrate <=> cis-Aconitate. Isocitrate <=> cis-Aconitate + H2O (R01900, EC 4.2.1.3). Catalysed by aconitate hydratase: acnA.
(11) cis-Aconitate <=> Citrate. Citrate <=> cis-Aconitate + H2O (R01325, EC 4.2.1.3). Catalysed by aconitate hydratase: acnA.
(12) Citrate <=> (3S)-Citryl-CoA. Reaction R01322. No gene is listed for this step.
(13) (3S)-Citryl-CoA <=> Oxaloacetate + Acetyl-CoA. Reaction R00354. No gene is listed for this step.

## Further reactions
* Acetyl-CoA <=> Malonyl-CoA. ATP + Acetyl-CoA + HCO3- <=> ADP + Orthophosphate + Malonyl-CoA (R00742, EC 6.4.1.2). Catalysed by acetyl-CoA carboxylase, biotin carboxylase subunit: accC (FIV34_02770); acetyl-CoA carboxylase carboxyl transferase subunit alpha: FIV34_05710; acetyl-CoA carboxylase carboxyl transferase subunit beta: FIV34_07850; acetyl-CoA carboxylase biotin carboxyl carrier protein: FIV34_02775.
* 3-Hydroxypropionyl-CoA <=> Propenoyl-CoA. 3-Hydroxypropionyl-CoA <=> Propenoyl-CoA + H2O (R03045, EC 4.2.1.17). Catalysed by 3-hydroxyacyl-CoA dehydrogenase / enoyl-CoA hydratase / 3-hydroxybutyryl-CoA epimerase: FIV34_08445.
* Propenoyl-CoA <=> Propanoyl-CoA. Propanoyl-CoA + NADP+ <=> Propenoyl-CoA + NADPH + H+ (R00919, EC 1.3.1.-). Catalysed by acrylyl-CoA reductase (NADPH): FIV34_13235.
* Crotonoyl-CoA <=> (S)-3-Hydroxybutanoyl-CoA. (S)-3-Hydroxybutanoyl-CoA <=> Crotonoyl-CoA + H2O (R03026, EC 4.2.1.17). Catalysed by 3-hydroxyacyl-CoA dehydrogenase / enoyl-CoA hydratase / 3-hydroxybutyryl-CoA epimerase: FIV34_08445.
* (S)-3-Hydroxybutanoyl-CoA <=> Acetoacetyl-CoA. (S)-3-Hydroxybutanoyl-CoA + NAD+ <=> Acetoacetyl-CoA + NADH + H+ (R01975, EC 1.1.1.35). Catalysed by 3-hydroxyacyl-CoA dehydrogenase / enoyl-CoA hydratase / 3-hydroxybutyryl-CoA epimerase: FIV34_08445; 3-hydroxyacyl-CoA dehydrogenase: FIV34_10410.
* Acetoacetyl-CoA <=> Acetyl-CoA. 2 Acetyl-CoA <=> CoA + Acetoacetyl-CoA (R00238, EC 2.3.1.16, 2.3.1.9). Catalysed by acetyl-CoA C-acetyltransferase: FIV34_14840, FIV34_19820; acetyl-CoA acyltransferase: FIV34_10415.
* 2-Hydroxymuconate semialdehyde <=> 2-Hydroxymuconate. 2-Hydroxymuconate semialdehyde + NAD+ + H2O <=> 2-Hydroxymuconate + NADH + H+ (R02762, EC 1.2.1.85). Catalysed by aminomuconate-semialdehyde/2-hydroxymuconate-6-semialdehyde dehydrogenase: FIV34_14505.
* 2-Hydroxymuconate <=> gamma-Oxalocrotonate (R03966, EC 5.3.2.6). Catalysed by 4-oxalocrotonate tautomerase: FIV34_09330, FIV34_11130.
* 2-Hydroxy-5-methyl-cis,cis-muconic semialdehyde <=> 2-Hydroxy-5-methyl-cis,cis-muconate. 2-Hydroxy-5-methyl-cis,cis-muconic semialdehyde + NAD+ + H2O <=> 2-Hydroxy-5-methyl-cis,cis-muconate + NADH + H+ (R05353, EC 1.2.1.85). Catalysed by aminomuconate-semialdehyde/2-hydroxymuconate-6-semialdehyde dehydrogenase: FIV34_14505.
* 2-Hydroxy-5-methyl-cis,cis-muconate <=> 2-Oxo-5-methyl-cis-muconate (R05389, EC 5.3.2.6). Catalysed by 4-oxalocrotonate tautomerase: FIV34_09330, FIV34_11130.
* Acetoacetyl-CoA <=> (R)-3-Hydroxybutanoyl-CoA. (R)-3-Hydroxybutanoyl-CoA + NADP+ <=> Acetoacetyl-CoA + NADPH + H+ (R01977, EC 1.1.1.36). Catalysed by acetoacetyl-CoA reductase: phbB (FIV34_06620).
* Oxaloacetate + Acetyl-CoA <=> Citrate. Citrate + CoA <=> Acetyl-CoA + H2O + Oxaloacetate (R00351, EC 2.3.3.1, 2.3.3.5). Catalysed by citrate synthase: FIV34_02830; 2-methylcitrate synthase: prpC.
* Isocitrate <=> Oxalosuccinate. Isocitrate + NADP+ <=> Oxalosuccinate + NADPH + H+ (R01899, EC 1.1.1.42). Catalysed by isocitrate dehydrogenase: FIV34_19150.
* Oxalosuccinate <=> 2-Oxoglutarate. Oxalosuccinate <=> 2-Oxoglutarate + CO2 (R00268, EC 1.1.1.42). Catalysed by isocitrate dehydrogenase: FIV34_19150.
* 2-Oxoglutarate <=> L-Glutamate. L-Glutamate + NADP+ + H2O <=> 2-Oxoglutarate + Ammonia + NADPH + H+ (R00248, EC 1.4.1.13). Catalysed by glutamate synthase (NADPH) large chain: gltB (FIV34_18660); glutamate synthase (NADPH) small chain: FIV34_18655.
* 5-Aminopentanoate <=> 5-Oxopentanoate. 5-Aminopentanoate + 2-Oxoglutarate <=> 5-Oxopentanoate + L-Glutamate (R02274, EC 2.6.1.48). Catalysed by 4-aminobutyrate aminotransferase / (S)-3-amino-2-methylpropionate transaminase / 5-aminovalerate transaminase: FIV34_16325.
* 5-Oxopentanoate <=> Glutarate. 5-Oxopentanoate + NAD+ + H2O <=> Glutarate + NADH + H+ (R02401, EC 1.2.1.20). Catalysed by succinate-semialdehyde dehydrogenase / glutarate-semialdehyde dehydrogenase: FIV34_09915, FIV34_09975.
* Glutaryl-CoA <=> Crotonoyl-CoA. Glutaryl-CoA + Electron-transferring flavoprotein <=> Crotonoyl-CoA + Reduced electron-transferring flavoprotein + CO2 (R02488, EC 1.3.8.6). Catalysed by glutaryl-CoA dehydrogenase: FIV34_14945.
* L-2-Aminoadipate 6-semialdehyde <=> L-2-Aminoadipate (R13037). Catalysed by L-aminoadipate-semialdehyde dehydrogenase: FIV34_14900.
* Glycine <=> L-Serine. 5,10-Methylenetetrahydrofolate + Glycine + H2O <=> Tetrahydrofolate + L-Serine (R00945, EC 2.1.2.1). Catalysed by glycine hydroxymethyltransferase: FIV34_16720.
* Hydroxypyruvate <=> D-Glycerate. D-Glycerate + NAD+ <=> Hydroxypyruvate + NADH + H+ (R01388, EC 1.1.1.81). Catalysed by glyoxylate/hydroxypyruvate/2-ketogluconate reductase: FIV34_07810.
* 2-Phospho-D-glycerate <=> Phosphoenolpyruvate. 2-Phospho-D-glycerate <=> Phosphoenolpyruvate + H2O (R00658, EC 4.2.1.11). Catalysed by enolase 1/2/3: FIV34_13845.
* trans-Cinnamate <=> cis-3-(3-Carboxyethenyl)-3,5-cyclohexadiene-1,2-diol. trans-Cinnamate + Oxygen + NADH + H+ <=> cis-3-(3-Carboxyethenyl)-3,5-cyclohexadiene-1,2-diol + NAD+ (R06783, EC 1.14.12.19). Catalysed by 3-phenylpropionate/trans-cinnamate dioxygenase ferredoxin component: FIV34_16365.
* 5-Carboxy-2-pentenoyl-CoA <=> (3S)-3-Hydroxyadipyl-CoA. 5-Carboxy-2-pentenoyl-CoA + H2O <=> (3S)-3-Hydroxyadipyl-CoA (R06942, EC 4.2.1.17). Catalysed by 3-hydroxyacyl-CoA dehydrogenase / enoyl-CoA hydratase / 3-hydroxybutyryl-CoA epimerase: FIV34_08445.
* (3S)-3-Hydroxyadipyl-CoA <=> 3-Oxoadipyl-CoA. (3S)-3-Hydroxyadipyl-CoA + NAD+ <=> 3-Oxoadipyl-CoA + NADH + H+ (R06941, EC 1.1.1.35). Catalysed by 3-hydroxyacyl-CoA dehydrogenase / enoyl-CoA hydratase / 3-hydroxybutyryl-CoA epimerase: FIV34_08445.
* 3-Oxoadipyl-CoA <=> Succinyl-CoA. Succinyl-CoA + Acetyl-CoA <=> CoA + 3-Oxoadipyl-CoA (R00829, EC 2.3.1.16). Catalysed by acetyl-CoA acyltransferase: FIV34_10415.
* Acetate <=> Acetyl phosphate. ATP + Acetate <=> ADP + Acetyl phosphate (R00315, EC 2.7.2.1). Catalysed by acetate kinase: FIV34_12365.
* Acetate <=> Acetyl-CoA. ATP + Acetate + CoA <=> AMP + Diphosphate + Acetyl-CoA (R00235, EC 6.2.1.1). Catalysed by acetyl-CoA synthetase: acs (FIV34_00070).
* 10-Formyltetrahydrofolate <=> 5,10-Methenyltetrahydrofolate. 5,10-Methenyltetrahydrofolate + H2O <=> 10-Formyltetrahydrofolate + H+ (R01655, EC 3.5.4.9). Catalysed by methylenetetrahydrofolate dehydrogenase (NADP+) / methenyltetrahydrofolate cyclohydrolase: folD (FIV34_10355).
* 5,10-Methenyltetrahydrofolate <=> 5,10-Methylenetetrahydrofolate. 5,10-Methylenetetrahydrofolate + NADP+ <=> 5,10-Methenyltetrahydrofolate + NADPH (R01220, EC 1.5.1.5). Catalysed by methylenetetrahydrofolate dehydrogenase (NADP+) / methenyltetrahydrofolate cyclohydrolase: folD.
* 5,10-Methylenetetrahydrofolate <=> 5-Methyltetrahydrofolate. 5-Methyltetrahydrofolate + NAD+ <=> 5,10-Methylenetetrahydrofolate + NADH + H+ (R07168, EC 1.5.1.54). Catalysed by methylenetetrahydrofolate reductase (NADH): metF (FIV34_03170).
* (2R)-3-Sulfolactate <=> 3-Sulfopyruvate. (2R)-3-Sulfolactate + NAD+ <=> 3-Sulfopyruvate + NADH + H+ (R07136, EC 1.1.1.37). Catalysed by malate dehydrogenase: FIV34_08125.
* D-Galactonate <=> 2-Dehydro-3-deoxy-D-galactonate. D-Galactonate <=> 2-Dehydro-3-deoxy-D-galactonate + H2O (R03033, EC 4.2.1.6). Catalysed by galactonate dehydratase: dgoD (FIV34_18960).
* L-Aspartate <=> 4-Phospho-L-aspartate. ATP + L-Aspartate <=> ADP + 4-Phospho-L-aspartate (R00480, EC 2.7.2.4). Catalysed by bifunctional diaminopimelate decarboxylase / aspartate kinase: FIV34_16575.
* 4-Phospho-L-aspartate <=> L-Aspartate 4-semialdehyde. L-Aspartate 4-semialdehyde + Orthophosphate + NADP+ <=> 4-Phospho-L-aspartate + NADPH + H+ (R02291, EC 1.2.1.11). Catalysed by aspartate-semialdehyde dehydrogenase: FIV34_07815.
* 3-Oxopropanoate <=> Acetyl-CoA. 3-Oxopropanoate + CoA + NAD+ <=> Acetyl-CoA + CO2 + NADH + H+ (R00705, EC 1.2.1.18, 1.2.1.27). Catalysed by malonate-semialdehyde dehydrogenase (acetylating) / methylmalonate-semialdehyde dehydrogenase: FIV34_03770.
* 3-Oxopropanoate <=> Acetyl-CoA. 3-Oxopropanoate + CoA + NADP+ <=> Acetyl-CoA + CO2 + NADPH + H+ (R00706, EC 1.2.1.18). Catalysed by malonate-semialdehyde dehydrogenase (acetylating) / methylmalonate-semialdehyde dehydrogenase: FIV34_03770.
* D-Fructose 6-phosphate <=> D-Fructose 1,6-bisphosphate. ATP + D-Fructose 6-phosphate <=> ADP + D-Fructose 1,6-bisphosphate (R00756, EC 2.7.1.11). Catalysed by ATP-dependent phosphofructokinase / diphosphate-dependent phosphofructokinase: FIV34_18110.
* (S)-Malate <=> Pyruvate + CO2. (S)-Malate + NADP+ <=> Pyruvate + CO2 + NADPH + H+ (R00216, EC 1.1.1.40). Catalysed by malate dehydrogenase (oxaloacetate-decarboxylating)(NADP+): FIV34_02300.
* Sulfate <=> Adenylyl sulfate. ATP + Sulfate <=> Diphosphate + Adenylyl sulfate (R00529, EC 2.7.7.4). Catalysed by bifunctional enzyme CysN/CysC: cysC (FIV34_18400); sulfate adenylyltransferase subunit 2: cysD (FIV34_18395).
* Adenylyl sulfate <=> 3'-Phosphoadenylyl sulfate. ATP + Adenylyl sulfate <=> ADP + 3'-Phosphoadenylyl sulfate (R00509, EC 2.7.1.25). Catalysed by bifunctional enzyme CysN/CysC: cysC.
* Sulfite <=> Hydrogen sulfide. Hydrogen sulfide + 3 NADP+ + 3 H2O <=> Sulfite + 3 NADPH + 3 H+ (R00858, EC 1.8.1.2). Catalysed by sulfite reductase (NADPH) flavoprotein alpha-component: FIV34_16090.
* 3-(Methylthio)propanoyl-CoA <=> 3-(Methylthio)acryloyl-CoA. 3-(Methylthio)propanoyl-CoA + Acceptor <=> 3-(Methylthio)acryloyl-CoA + Reduced acceptor (R11130, EC 1.3.99.41). Catalysed by 3-(methylsulfanyl)propanoyl-CoA dehydrogenase: FIV34_16835.
* Acetaldehyde <=> Acetate. Acetaldehyde + NAD+ + H2O <=> Acetate + NADH + H+ (R00710, EC 1.2.1.3). Catalysed by aldehyde dehydrogenase (NAD+): FIV34_14690.
* Glycolate <=> Glyoxylate. Glycolate + NADP+ <=> Glyoxylate + NADPH + H+ (R00465, EC 1.1.1.79). Catalysed by glyoxylate/hydroxypyruvate/2-ketogluconate reductase: FIV34_07810.
* Succinate <=> Succinyl-CoA. Succinyl-CoA + Acetate <=> Acetyl-CoA + Succinate (R10343, EC 2.8.3.18). Catalysed by succinyl-CoA:acetate CoA-transferase: FIV34_05200.
* Fumarate + Acetoacetate <=> 4-Fumarylacetoacetate. Acetoacetate + Fumarate <=> 4-Fumarylacetoacetate + H2O (R01364, EC 3.7.1.2). Catalysed by fumarylacetoacetate (FAA) hydrolase: FIV34_04230.
* (S)-Malate <=> Glyoxylate. (S)-Malate + CoA <=> Acetyl-CoA + H2O + Glyoxylate (R00472, EC 2.3.3.9). Catalysed by malate synthase: FIV34_01655.
* Pyruvate <=> Phosphoenolpyruvate. ATP + Pyruvate <=> ADP + Phosphoenolpyruvate (R00200, EC 2.7.1.40). Catalysed by pyruvate kinase: pyk (FIV34_04245).
* Pyruvate <=> Acetyl-CoA. Pyruvate + CoA + NAD+ <=> Acetyl-CoA + CO2 + NADH + H+ (R00209, EC 1.2.1.104). Catalysed by pyruvate dehydrogenase E1 component: aceE (FIV34_02305); dihydrolipoyl dehydrogenase: lpdA (FIV34_13225), lpdA (FIV34_17920); pyruvate dehydrogenase E2 component (dihydrolipoyllysine-residue acetyltransferase): aceF (FIV34_17925).
* Succinate semialdehyde <=> Succinate. Succinate semialdehyde + NAD+ + H2O <=> Succinate + NADH + H+ (R00713, EC 1.2.1.16). Catalysed by succinate-semialdehyde dehydrogenase / glutarate-semialdehyde dehydrogenase: FIV34_09915, FIV34_09975.
* Succinate semialdehyde <=> Succinate. Succinate semialdehyde + NADP+ + H2O <=> Succinate + NADPH + H+ (R00714, EC 1.2.1.16, 1.2.1.79). Catalysed by succinate-semialdehyde dehydrogenase / glutarate-semialdehyde dehydrogenase: FIV34_09915, FIV34_09975.
* Oxaloacetate <=> Phosphoenolpyruvate. GTP + Oxaloacetate <=> GDP + Phosphoenolpyruvate + CO2 (R00431, EC 4.1.1.32). Catalysed by phosphoenolpyruvate carboxykinase (GTP): FIV34_04545.
* Oxaloacetate <=> Phosphoenolpyruvate. ITP + Oxaloacetate <=> IDP + Phosphoenolpyruvate + CO2 (R00726, EC 4.1.1.32). Catalysed by phosphoenolpyruvate carboxykinase (GTP): FIV34_04545.
* L-Glutamate <=> L-Glutamine. 2 L-Glutamate + NADP+ <=> L-Glutamine + 2-Oxoglutarate + NADPH + H+ (R00114, EC 1.4.1.13). Catalysed by glutamate synthase (NADPH) large chain: gltB; glutamate synthase (NADPH) small chain: FIV34_18655.
* L-Glutamate <=> 2-Oxoglutarate. L-Glutamate + NAD+ + H2O <=> 2-Oxoglutarate + Ammonia + NADH + H+ (R00243, EC 1.4.1.2). Catalysed by glutamate dehydrogenase: FIV34_14965.
* 2-Oxoglutarate <=> Succinyl-CoA. 2-Oxoglutarate + CoA + NAD+ <=> Succinyl-CoA + CO2 + NADH + H+ (R08549, EC 1.2.1.105). Catalysed by 2-oxoglutarate dehydrogenase E1 component: FIV34_13215; dihydrolipoyl dehydrogenase: lpdA; 2-oxoglutarate dehydrogenase E2 component (dihydrolipoamide succinyltransferase): odhB (FIV34_13220).
* 4-Aminobutanoate <=> Succinate semialdehyde. 4-Aminobutanoate + 2-Oxoglutarate <=> Succinate semialdehyde + L-Glutamate (R01648, EC 2.6.1.19). Catalysed by 4-aminobutyrate aminotransferase / (S)-3-amino-2-methylpropionate transaminase / 5-aminovalerate transaminase: FIV34_16325.
* L-Glutamate <=> L-Glutamyl-tRNA(Glu). tRNA(Glu) + L-Glutamate + ATP <=> L-Glutamyl-tRNA(Glu) + Diphosphate + AMP (R05578, EC 6.1.1.17). Catalysed by glutamyl-tRNA synthetase: gltX (FIV34_07870).
* L-Glutamyl-tRNA(Glu) <=> (S)-4-Amino-5-oxopentanoate. L-Glutamyl-tRNA(Glu) + NADPH + H+ <=> (S)-4-Amino-5-oxopentanoate + tRNA(Glu) + NADP+ (R04109, EC 1.2.1.70). Catalysed by glutamyl-tRNA reductase: FIV34_04885.
* (S)-4-Amino-5-oxopentanoate <=> 5-Aminolevulinate. 5-Aminolevulinate <=> (S)-4-Amino-5-oxopentanoate (R02272, EC 5.4.3.8). Catalysed by glutamate-1-semialdehyde 2,1-aminomutase: hemL (FIV34_18075).
* 5-Aminolevulinate <=> Porphobilinogen. 2 5-Aminolevulinate <=> Porphobilinogen + 2 H2O (R00036, EC 4.2.1.24). Catalysed by porphobilinogen synthase: hemB (FIV34_01960).
* Porphobilinogen <=> Hydroxymethylbilane. 4 Porphobilinogen + H2O <=> Hydroxymethylbilane + 4 Ammonia (R00084, EC 2.5.1.61). Catalysed by hydroxymethylbilane synthase: hemC (FIV34_20510).
* Hydroxymethylbilane <=> Uroporphyrinogen III. Hydroxymethylbilane <=> Uroporphyrinogen III + H2O (R03165, EC 4.2.1.75). Catalysed by uroporphyrinogen-III synthase: FIV34_02635.
* Uroporphyrinogen III <=> Precorrin 2. 2 S-Adenosyl-L-methionine + Uroporphyrinogen III <=> 2 S-Adenosyl-L-homocysteine + Precorrin 2 (R03194, EC 2.1.1.107). Catalysed by uroporphyrin-III C-methyltransferase: FIV34_02640.
